m9-EX_glyc_e5.0-deletion_crpContext_Model (extrevaro/e-merlin): Anaplerotic Reactions
Organism: Escherichia coli str. K-12 substr. MG1655
5 reactions and 7 genes.
The model file names no subsystems; reactions are grouped by the subsystem or pathway that their identifiers have in BiGG, VMH, KEGG or MetaCyc, so a group may be only a fragment of its pathway.

1. Malate synthase, EC 2.3.3.9
   Acetyl-CoA + Glyoxylate + H2O → CoA + H+ + L-Malate  (cytosol)
   Genes: glcB [b2976] or aceB [b4014]

2. Malic enzyme (NADP), EC 1.1.1.40
   L-Malate + NADP+ → CO2 + NADPH + Pyruvate  (cytosol)
   Genes: maeB [b2463]

3. Inorganic diphosphatase, EC 3.6.1.1
   H2O + Diphosphate → H+ + 2 Phosphate  (cytosol)
   Genes: ppx [b2502] or umpG [b2744] or ppa [b4226]

4. Inorganic triphosphatase, EC 3.6.1.25
   H2O + Inorganic triphosphate → H+ + Phosphate + Diphosphate  (cytosol)
   Genes: ppx [b2502] or umpG [b2744]

5. Phosphoenolpyruvate carboxylase, EC 4.1.1.31
   CO2 + H2O + Phosphoenolpyruvate → H+ + Oxaloacetate + Phosphate  (cytosol)
   Genes: ppc [b3956]

Genes: glcB, aceB, maeB, ppx, umpG, ppa, ppc